Heavy Metal Tolerance in an organism or community that the file does not name
Subsystem of Ponti (uditakankananonononono/mega27-02-virtual-cell), a genome-scale metabolic model of an organism or community that the file does not name. It holds 5 reactions and 3 genes.
The model file names no subsystems; reactions are grouped by the subsystem or pathway that their identifiers have in BiGG, VMH, KEGG or MetaCyc, so a group may be only a fragment of its pathway.

1. Cadmium  Cd2  transport out via proton antiport  cytosolexternal
   Cadmium [cytosol] + H+ [periplasm] => Cadmium [extracellular space] + H+ [cytosol]
   Genes: CA264_03685 and CA264_21060

2. Cadmium  Cd2  transport out via proton antiport  periplasmexternal
   Cadmium [periplasm] + H+ [periplasm] => Cadmium [extracellular space] + H+ [cytosol]
   Genes: CA264_03685 and CA264_21060

3. Copper  Cu2  transport out via proton antiport  periplasm
   Copper [cytosol] + H+ [periplasm] + Potassium [periplasm] => Copper [periplasm] + H+ [cytosol] + Potassium [cytosol]
   Genes: CA264_21135

4. Zinc  Zn2  transport out via proton antiport  cytosolexternal
   H+ [periplasm] + Zinc [cytosol] => H+ [cytosol] + Zinc [extracellular space]
   Genes: CA264_03685 and CA264_21060

5. Zinc  Zn2  transport out via proton antiport  periplasmexternal
   H+ [periplasm] + Zinc [periplasm] => H+ [cytosol] + Zinc [extracellular space]
   Genes: CA264_03685 and CA264_21060